iMM904 (hongzhonglu/Unified_Yeast_GEMs_Database), a genome-scale metabolic model of Saccharomyces cerevisiae S288C: subsystems with one or two reactions

Starch and Sucrose Metabolism
1. Endo 1 3 beta glucan glucohydrase, EC 3.2.1.58
   1 3 beta D Glucan + H2O → D Glucose  (cytosol)
   Genes: BGL2
2. Exo 1 3 beta glucan glucohydrase, EC 3.2.1.58
   1 3 beta D Glucan + H2O → D Glucose  (extra_organism)
   Genes: SPR1 or EXG2 or EXG1

Transport  Mithochondria
1. alpha ketoglutarateCitrate transporter
   2 Oxoglutarate [cytosol] + Citrate [mitochondria] ⇌ Citrate [cytosol] + 2 Oxoglutarate [mitochondria]
2. alpha ketoglutarateCitrate transporter
   2 Oxoglutarate [cytosol] + L Malate [mitochondria] ⇌ L Malate [cytosol] + 2 Oxoglutarate [mitochondria]

Asparagine metabolism
1. L asparaginase, EC 3.5.1.1
   L Asparagine + H2O → L Aspartate + Ammonium  (cytosol)
   Genes: ASP1
2. L asparaginase extracellular, EC 3.5.1.1
   L Asparagine + H2O → L Aspartate + Ammonium  (extra_organism)
   Genes: ASP3-4 or ASP3-3 or ASP3-2 or ASP3-1

Methane Metabolism
1. S Formylglutathione hydralase, EC 3.1.2.12
   S Formylglutathione + H2O ⇌ Formate + Reduced glutathione + H  (cytosol)
   Genes: YJL068C
2. formate dehydrogenase, EC 1.2.1.2
   Formate + NAD+ → CO2 + Nicotinamide adenine dinucleotide reduced  (cytosol)
   Genes: FDH1 or FDH2 or YPL276W

Anaplerotic Reactions
1. malate synthase, EC 4.1.3.2
   Acetyl CoA + Glyoxylate + H2O → CoA + H + L Malate  (cytosol)
   Genes: DAL7 or MLS1

Taurine Metabolism
1. Taurine dioxygenase, EC 1.14.11.17
   2 Oxoglutarate + O2 + Taurine → Aminoacetaldehyde + CO2 + H + Sulfite + Succinate  (cytosol)
   Genes: JLP1